Drug metabolism in Staphylococcus aureus HIF003 B2N C
Subsystem of AGORA2 Staphylococcus aureus HIF003 B2N C, a genome-scale metabolic model of Staphylococcus aureus HIF003 B2N C, version 2.01. It holds 7 reactions and 4 genes.

1. 5-aminosalicylic acid acetylation
   5-Aminosalicylic Acid (Mesalamine) [extracellular space] + Acetyl-CoA [cytosol] → N-Acetyl-5-Aminosalicylic Acid [extracellular space] + CoA [cytosol]
   Genes: 1156998.3.2087_49.peg

2. Glycerone Phosphate Phosphohydrolase (Fostamatinib)
   O2 [extracellular space] + R788 (Fostamatinib) [extracellular space] → CO2 [extracellular space] + H+ [cytosol] + phosphate [cytosol] + R406 [extracellular space]
   Genes: 1156998.3.2016.peg

3. Chloramphenicol Microbiota nitroreduction
   Chloramphenicol + H+ + NADPH ⇌ H2O + NADP+ + Nitrosochloramphenicol  (cytosol)
   Genes: 1156998.3.1911.peg

4. Clonazepam Microbiota nitroreduction
   Clonazepam + 3 H+ + 3 NADPH ⇌ 7-Aminoclonazepam + 2 H2O + 3 NADP+  (cytosol)
   Genes: 1156998.3.1911.peg

5. Cytidine Deaminase (Gemcitabine)
   Gemcitabine + H2O + H+ → 2,2-Difluorodeoxyuridine + Ammonium  (cytosol)
   Genes: 1156998.3.987.peg

6. 5-aminosalicylic acid acetylation
   Acetyl-CoA [cytosol] + Isoniazid [extracellular space] ⇌ N-Acetylisoniazid [extracellular space] + CoA [cytosol]
   Genes: 1156998.3.2087_49.peg

7. Nitrazepam Microbiota nitroreduction
   3 H+ + 3 NADPH + Nitrazepam, Benzalin, Neozepam ⇌ 7-Amino Nitrozepam + 2 H2O + 3 NADP+  (cytosol)
   Genes: 1156998.3.1911.peg